One subsystem of pfal_T (Chenmengpin/computational-biology), a genome-scale metabolic model of Plasmodium falciparum 3D7: 8 reactions and 6 genes.

- Acetate + ATP + CoenzymeA <-> Acetyl-CoA + AMP + Diphosphate in the cytosol. acetyl-CoA synthetase (EC 6.2.1.1), encoded by ACAS.
- 2-Oxoglutarate + L-Aspartate <-> L-Glutamate + Oxaloacetate in the cytosol. aspartate transaminase (EC 2.6.1.1), encoded by AspAT.
- ATP + Oxaloacetate -> ADP + CO2 + Phosphoenolpyruvate in the cytosol. phosphoenolpyruvate carboxykinase (EC 4.1.1.49), encoded by PEPCK.
- CO2 + H2O + Phosphoenolpyruvate -> H+ + Oxaloacetate + Phosphate in the cytosol. phosphoenolpyruvate carboxylase (EC 4.1.1.31), encoded by PEPC.
- CO2 + H2O <-> H+ + Bicarbonate in the cytosol. HCO3 equilibration reaction (EC 4.2.1.1), encoded by CA.
- Acetoacetyl-CoA + H+ + Nicotinamideadeninedinucleotidephosphate-reduced <-> (R)-3-Hydroxybutanoyl-CoA + Nicotinamideadeninedinucleotidephosphate in the cytosol. acetoacetyl-CoA reductase, encoded by PF3D7_0626100.
- D_Sorbitol [extracellular] <-> D_Sorbitol [cytosol]. SBT Dt, no gene assigned.
- Propionate n C30 + ATP + CoenzymeA -> Propanoyl_CoA + AMP + Diphosphate in the cytosol. Propionate-CoA ligase (EC 6.2.1.17), encoded by ACAS.

Genes: ACAS, AspAT, CA, PF3D7_0626100, PEPC, PEPCK

Subsystem: Pyruvate metabolism